C_beijerinckii_791 (DriesClose/Validation-PaRMMoSaHN): D-galactosamine and N-acetyl-D-galactosamine degradation
Organism: an organism or community that the file does not name
5 reactions and 6 genes.

1. N-Acetyl-D-glucosamine-6-phosphate amidohydrolase (rxn01484_c0), EC 3.5.1.25, 3.5.1.80
   H2O + N-Acetyl-D-glucosamine 6-phosphate => Acetate + D-Glucosamine phosphate  (cytosol)
   Genes: HFBJIN_23200
   KEGG R02059; MetaNetX MNXR95528

2. N-Acetyl-D-galactosamine 6-phosphate amidohydrolase (rxn03504_c0), EC 3.5.1.25, 3.5.1.80
   H2O + N-Acetyl-D-galactosamine 6-phosphate <=> Acetate + D-Galactosamine 6-phosphate  (cytosol)
   Genes: HFBJIN_23200
   KEGG R05168; MetaNetX MNXR109369

3. rxn11877 (rxn11877_c0), EC 5.3.1.-
   H2O + D-Galactosamine 6-phosphate => H+ + NH3 + D-Tagatose 6-phosphate  (cytosol)
   Genes: HFBJIN_23200
   KEGG R08365; MetaNetX MNXR99931

4. ATP:D-tagatose-6-phosphate 1-phosphotransferase (rxn02314_c0), EC 2.7.1.11
   ATP + D-Tagatose 6-phosphate => H+ + ADP + D-Tagatose 1,6-biphosphate  (cytosol)
   Genes: HFBJIN_05430 or HFBJIN_09520 or HFBJIN_24675
   KEGG R03236; MetaNetX MNXR102509

5. D-tagatose 1,6-bisphosphate D-glyceraldehyde-3-phosphate-lyase (glycerone-phosphate-forming) (rxn00787_c0), EC 4.1.2.40
   D-Tagatose 1,6-biphosphate <=> Glycerone-phosphate + Glyceraldehyde3-phosphate  (cytosol)
   Genes: HFBJIN_09820 or HFBJIN_23135
   KEGG R01069; MetaNetX MNXR104798